ketogenesis in an organism or community that the file does not name
Subsystem of L_lactis_310 (DriesClose/Validation-PaRMMoSaHN), a genome-scale metabolic model of an organism or community that the file does not name. It holds 3 reactions and 3 genes.

1. Acetyl-CoA:acetyl-CoA C-acetyltransferase, EC 2.3.1.16, 2.3.1.9
   2 Acetyl-CoA <-> CoA + Acetoacetyl-CoA  (cytosol)
   Genes: MAHDIM_08525 or MAHDIM_10125
   KEGG R00238; MetaNetX MNXR95194

2. acetyl-CoA:acetoacetyl-CoA C-acetyltransferase (thioester-hydrolysing, carboxymethyl-forming), EC 2.3.3.10, 4.1.3.5
   H2O + Acetyl-CoA + Acetoacetyl-CoA -> H+ + CoA + HMG-CoA  (cytosol)
   Genes: MAHDIM_08530
   KEGG R01978; MetaNetX MNXR107257

3. butanoyl-CoA:acetyl-CoA C-butanoyltransferase, EC 2.3.1.9, 2.3.1.16
   Acetyl-CoA + Butyryl-CoA <-> CoA + 3-Oxohexanoyl-CoA  (cytosol)
   Genes: MAHDIM_08525 or MAHDIM_10125
   KEGG R01177; MetaNetX MNXR95196